Oxidative phosphorylation in Cutibacterium avidum 44067
Subsystem of Propionibacterium avidum 44067 (epalanques/MSBHH), a genome-scale metabolic model of Cutibacterium avidum 44067. It holds 5 reactions and 7 genes.

1. cytochrome-c oxidase (2 protons), EC 1.9.3.1
   2 H+ + 0.5 O2 + 2 Ferrocytochrome C → H2O + 2 Ferricytochrome c  (cytosol)
   Genes: g.30858.CDS.1560 or g.30858.CDS.1925 or g.30858.CDS.1053

2. cytochrome-c oxidase (H+/e- = 2), EC 1.9.3.1
   6 H+ [cytosol] + 0.5 O2 [cytosol] + 2 Ferrocytochrome C [cytosol] → H2O [cytosol] + 4 H+ [extracellular] + 2 Ferricytochrome c [cytosol]
   Genes: unknown gene and g.30858.CDS.1053 and g.30858.CDS.1925 and g.30858.CDS.1560

3. inorganic diphosphatase, EC 3.6.1.1
   H2O + Diphosphate → H+ + 2 phosphate  (cytosol)
   Genes: g.30858.CDS.1149

4. Cytochrome oxidase, proton pump (Menaquinol), EC 1.10.3.12
   4 H+ [cytosol] + 0.5 O2 [cytosol] + Menaquinol 8 [cytosol] → H2O [cytosol] + 4 H+ [extracellular] + Menaquinone 8 [cytosol]
   Genes: 1170318.3.peg.1485 and 1170318.3.peg.1494 and 1170318.3.peg.1495

5. Cytochrome Cbb3 oxidase (Ubiquinol), EC 1.10.3.10
   4 H+ [cytosol] + 0.5 O2 [cytosol] + Ubiquinol-8 [cytosol] → H2O [cytosol] + 4 H+ [extracellular] + Ubiquinone-8 [cytosol]
   Genes: 1170318.3.peg.1485 and 1170318.3.peg.1494 and 1170318.3.peg.1495